adenine and adenosine salvage III in an organism or community that the file does not name
Subsystem of CC (cumbof/muODE), a genome-scale metabolic model of an organism or community that the file does not name. It holds 20 reactions and 3 genes.

1. Adenosine aminohydrolase, EC 3.5.4.4
   H2O + H+ + Adenosine → NH3 + Inosine  (cytosol)
   Genes: CP102277_1_2284

2. inosine:phosphate alpha-D-ribosyltransferase, EC 2.4.2.1
   Phosphate + Inosine ⇌ Ribose 1-phosphate + HYXN  (cytosol)
   Genes: CP102277_1_2283

3. IMP:diphosphate phospho-D-ribosyltransferase, EC 2.4.2.8
   PRPP + HYXN → PPi + H+ + IMP  (cytosol)

4. Deoxyinosine:orthophosphate ribosyltransferase, EC 2.4.2.1
   Phosphate + Deoxyinosine ⇌ HYXN + deoxyribose-1-phosphate  (cytosol)
   Genes: CP102277_1_2283

5. Deoxyguanosine:orthophosphate ribosyltransferase, EC 2.4.2.1
   Phosphate + Deoxyguanosine ⇌ Guanine + deoxyribose-1-phosphate  (cytosol)
   Genes: CP102277_1_2283

6. GMP:diphosphate 5-phospho-alpha-D-ribosyltransferase, EC 2.4.2.22
   PRPP + Guanine → PPi + H+ + GMP  (cytosol)
   Genes: CP102277_1_1029

7. guanosine:phosphate alpha-D-ribosyltransferase, EC 2.4.2.1
   Phosphate + Guanosine ⇌ Ribose 1-phosphate + Guanine  (cytosol)
   Genes: CP102277_1_2283

8. Adenosine:phosphate alpha-D-ribosyltransferase, EC 2.4.2.1
   Phosphate + Adenosine ⇌ Adenine + Ribose 1-phosphate  (cytosol)
   Genes: CP102277_1_2283

9. AMP:diphosphate phospho-D-ribosyltransferase, EC 2.4.2.7
   PRPP + Adenine → PPi + H+ + AMP  (cytosol)
   Genes: CP102277_1_1029

10. Deoxyadenosine:orthophosphate ribosyltransferase, EC 2.4.2.1
   Phosphate + Deoxyadenosine ⇌ Adenine + deoxyribose-1-phosphate  (cytosol)
   Genes: CP102277_1_2283

11. deoxyuridine:orthophosphate 2-deoxy-D-ribosyltransferase, EC 2.4.2.1
   Phosphate + Deoxyuridine ⇌ Uracil + deoxyribose-1-phosphate  (cytosol)
   Genes: CP102277_1_2283

12. purine-nucleoside:phosphate ribosyltransferase, EC 2.4.2.1
   Phosphate + Nebularine ⇌ Ribose 1-phosphate + Purine  (cytosol)
   Genes: CP102277_1_2283

13. N-Ribosylnicotinamide:orthophosphate ribosyltransferase, EC 2.4.2.1
   Phosphate + N-Ribosylnicotinamide → H+ + Ribose 1-phosphate + Nicotinamide  (cytosol)
   Genes: CP102277_1_2283

14. Nicotinate D-ribonucleoside:orthophosphate ribosyltransferase, EC 2.4.2.1
   Phosphate + Nicotinate D-ribonucleoside → H+ + Ribose 1-phosphate + Niacin  (cytosol)
   Genes: CP102277_1_2283

15. Xanthosine:orthophosphate ribosyltransferase, EC 2.4.2.1
   Phosphate + Xanthosine → Ribose 1-phosphate + XAN  (cytosol)
   Genes: CP102277_1_2283

16. XMP:pyrophosphate phosphoribosyltransferase, EC 2.4.2.22
   PRPP + XAN → PPi + H+ + XMP  (cytosol)

17. Deoxyadenosine aminohydrolase, EC 3.5.4.4
   H2O + H+ + Deoxyadenosine → NH3 + Deoxyinosine  (cytosol)
   Genes: CP102277_1_2284

18. 6-thioinosine 5'-monophosphate:diphosphate phospho-D-ribosyltransferase, EC 2.4.2.8
   PRPP + Mercaptopurine ⇌ PPi + 6-Thioinosine 5'-monophosphate  (cytosol)

19. 6-methylthiopurine 5'-monophosphate ribonucleotide:diphosphate phospho-D-ribosyltransferase, EC 2.4.2.8
   PRPP + 6-Methylmercaptopurine → PPi + 6-Methylthioinosine-5'-monophosphate  (cytosol)

20. 6-thioguanosine monophosphate:diphosphate phospho-D-ribosyltransferase, EC 2.4.2.8
   PRPP + Thioguanine ⇌ PPi + 6-Thioguanosine monophosphate  (cytosol)

Genes: CP102277_1_1029, CP102277_1_2284, CP102277_1_2283